Pseudomonas_aeruginosa_X9820_SEED_model (liaochen1988/Source_code_for_Pseudomonas_Metabolomics_Paper): One carbon pool by folate
Organism: Pseudomonas aeruginosa
10 reactions and 7 genes.
The model file names no subsystems; reactions are grouped by the subsystem or pathway that their identifiers have in BiGG, VMH, KEGG or MetaCyc, so a group may be only a fragment of its pathway.

- NADP + 5-Methyltetrahydrofolate <-> NADPH + H+ + 5-10-Methylenetetrahydrofolate in the cytosol_0. 5-methyltetrahydrofolate:NADP+ oxidoreductase (EC 1.5.1.20), encoded by fig|287.6627.peg.447.
- NADP + 5-10-Methylenetetrahydrofolate <-> NADPH + 5-10-Methenyltetrahydrofolate in the cytosol_0. 5,10-methylenetetrahydrofolate:NADP+ oxidoreductase (EC 1.5.1.5), encoded by fig|287.6627.peg.3459 and fig|287.6627.peg.3459.
- H2O + 5-10-Methenyltetrahydrofolate <-> H+ + 10-Formyltetrahydrofolate in the cytosol_0. 5,10-Methenyltetrahydrofolate 5-hydrolase(decyclizing) (EC 3.5.4.9), encoded by fig|287.6627.peg.3459 and fig|287.6627.peg.3459.
- 2 H+ + Tetrahydrofolate + N-Formyl-GAR <-> H2O + 5-10-Methenyltetrahydrofolate + GAR in the cytosol_0. rxn03005 (EC 2.1.2.2), encoded by fig|287.6627.peg.4367.
- H2O + 5-10-Methenyltetrahydrofolate <-> H+ + 5-Formyltetrahydrofolate in the cytosol_0. S Aminomethyldihydrolipoylprotein 6S tetrahydrofolate aminomethyltransferase ammonia forming (EC 2.1.2.10), encoded by fig|287.6627.peg.4367.
- L-Glutamate + 5-Formyltetrahydrofolate <-> H+ + Tetrahydrofolate + N-Formyl-L-glutamate in the cytosol_0. 5-Formyltetrahydrofolate:L-glutamate N-formiminotransferase (EC 2.1.2.5), encoded by fig|287.6627.peg.18.
- NADP + Tetrahydrofolate <-> NADPH + H+ + Dihydrofolate in the cytosol_0. 5,6,7,8-Tetrahydrofolate:NADP+ oxidoreductase (EC 1.5.1.3), encoded by fig|287.6627.peg.1537 or fig|287.6627.peg.364.
- NADP + Dihydrofolate <-> NADPH + H+ + Folate in the cytosol_0. Dihydrofolate:NADP+ oxidoreductase (EC 1.5.1.3), encoded by fig|287.6627.peg.1537 or fig|287.6627.peg.364.
- ATP + 5-Formyltetrahydrofolate -> ADP + Phosphate + 5-10-Methenyltetrahydrofolate in the cytosol_0. 5-Formyltetrahydrofolate cyclo-ligase (ADP-forming) (EC 6.3.3.2), encoded by fig|287.6627.peg.5650.
- NAD + 5-Methyltetrahydrofolate <-> NADH + H+ + 5-10-Methylenetetrahydrofolate in the cytosol_0. 5-methyltetrahydrofolate:NAD+ oxidoreductase (EC 1.5.1.20), encoded by fig|287.6627.peg.447.

Genes: fig|287.6627.peg.447, fig|287.6627.peg.3459, fig|287.6627.peg.18, fig|287.6627.peg.5650, fig|287.6627.peg.4367, fig|287.6627.peg.1537, fig|287.6627.peg.364